A KEGG organism pathway
Organism: Paenibacillus albicereus (Prokaryotes > Bacteria > Bacilli > Paenibacillus)
Derived from the reference map by orthology, which does not show that the pathway is active here.

Reaction sequence 1
(1) beta-D-Glucose 6-phosphate => D-Glucono-1,5-lactone 6-phosphate. beta-D-Glucose 6-phosphate + NADP+ <=> D-Glucono-1,5-lactone 6-phosphate + NADPH + H+ (R02736, EC 1.1.1.363, 1.1.1.49). Catalysed by glucose-6-phosphate 1-dehydrogenase: HGI30_06500. Alternatively: beta-D-Glucose 6-phosphate + NAD+ <=> D-Glucono-1,5-lactone 6-phosphate + NADH + H+ (R10907, EC 1.1.1.363). Catalysed by glucose-6-phosphate 1-dehydrogenase: HGI30_06500.
(2) D-Glucono-1,5-lactone 6-phosphate => 6-Phospho-D-gluconate. D-Glucono-1,5-lactone 6-phosphate + H2O <=> 6-Phospho-D-gluconate (R02035, EC 3.1.1.31). Catalysed by 6-phosphogluconolactonase: HGI30_05105, HGI30_11685.
(3) 6-Phospho-D-gluconate => D-Ribulose 5-phosphate. 6-Phospho-D-gluconate + NADP+ <=> D-Ribulose 5-phosphate + CO2 + NADPH + H+ (R01528, EC 1.1.1.44). Catalysed by 6-phosphogluconate dehydrogenase: gndA (HGI30_13180). Alternatively: 6-Phospho-D-gluconate + NAD+ <=> D-Ribulose 5-phosphate + CO2 + NADH + H+ (R10221, EC 1.1.1.343). Catalysed by 6-phosphogluconate dehydrogenase: gndA.
(4) D-Ribulose 5-phosphate <=> D-Xylulose 5-phosphate (R01529, EC 5.1.3.1). Catalysed by ribulose-phosphate 3-epimerase: HGI30_12905.
(5) From the product of step 3: D-Ribulose 5-phosphate <=> D-Ribose 5-phosphate. D-Ribose 5-phosphate <=> D-Ribulose 5-phosphate (R01056, EC 5.3.1.6). Catalysed by ribose 5-phosphate isomerase A: rpiA (HGI30_21750).
(6) D-Ribose 5-phosphate + D-Xylulose 5-phosphate <=> Sedoheptulose 7-phosphate + D-Glyceraldehyde 3-phosphate. Sedoheptulose 7-phosphate + D-Glyceraldehyde 3-phosphate <=> D-Ribose 5-phosphate + D-Xylulose 5-phosphate (R01641, EC 2.2.1.1). Catalysed by transketolase: tkt (HGI30_06740).
(7) Sedoheptulose 7-phosphate + D-Glyceraldehyde 3-phosphate <=> D-Erythrose 4-phosphate + D-Fructose 6-phosphate (R08575, EC 2.2.1.2). Catalysed by transaldolase: fsa (HGI30_06660).
(8) D-Erythrose 4-phosphate + D-Xylulose 5-phosphate <=> D-Fructose 6-phosphate + D-Glyceraldehyde 3-phosphate. D-Fructose 6-phosphate + D-Glyceraldehyde 3-phosphate <=> D-Erythrose 4-phosphate + D-Xylulose 5-phosphate (R01067, EC 2.2.1.1). Catalysed by transketolase: tkt.
(9) D-Fructose 6-phosphate <=> alpha-D-Glucose 6-phosphate. alpha-D-Glucose 6-phosphate <=> D-Fructose 6-phosphate (R13199, EC 5.3.1.9). Catalysed by glucose-6-phosphate isomerase: HGI30_06770.
(10) alpha-D-Glucose 6-phosphate <=> beta-D-Glucose 6-phosphate (R02739, EC 5.3.1.9). Catalysed by glucose-6-phosphate isomerase: HGI30_06770.

Reaction sequence 2
(1) alpha-D-Glucose => alpha-D-Glucose 6-phosphate. ATP + alpha-D-Glucose <=> ADP + alpha-D-Glucose 6-phosphate (R01786, EC 2.7.1.2). Catalysed by glucokinase: HGI30_01425, HGI30_03940, HGI30_19575.
(2) alpha-D-Glucose 6-phosphate <=> D-Fructose 6-phosphate. Reaction R13199 (HGI30_06770), as in step 9 of reaction sequence 1.
(3) D-Fructose 6-phosphate => D-Fructose 1,6-bisphosphate. ATP + D-Fructose 6-phosphate <=> ADP + D-Fructose 1,6-bisphosphate (R00756, EC 2.7.1.11). Catalysed by 6-phosphofructokinase 1: pfkA (HGI30_08475).
(4) D-Fructose 1,6-bisphosphate <=> Glycerone phosphate + D-Glyceraldehyde 3-phosphate (R01068, EC 4.1.2.13). Catalysed by fructose-bisphosphate aldolase, class I: HGI30_11285; fructose-bisphosphate aldolase, class II: HGI30_22780.
(5) Glycerone phosphate <=> D-Glyceraldehyde 3-phosphate. D-Glyceraldehyde 3-phosphate <=> Glycerone phosphate (R01015, EC 5.3.1.1). Catalysed by triosephosphate isomerase (TIM): HGI30_01480.
(6) D-Glyceraldehyde 3-phosphate <=> 3-Phospho-D-glyceroyl phosphate. D-Glyceraldehyde 3-phosphate + Orthophosphate + NAD+ <=> 3-Phospho-D-glyceroyl phosphate + NADH + H+ (R01061, EC 1.2.1.12). Catalysed by glyceraldehyde 3-phosphate dehydrogenase (phosphorylating): gap (HGI30_01470), HGI30_20725.
(7) 3-Phospho-D-glyceroyl phosphate <=> 3-Phospho-D-glycerate. ATP + 3-Phospho-D-glycerate <=> ADP + 3-Phospho-D-glyceroyl phosphate (R01512, EC 2.7.2.3). Catalysed by phosphoglycerate kinase: HGI30_01475.
(8) 3-Phospho-D-glycerate <=> 2-Phospho-D-glycerate. 2-Phospho-D-glycerate <=> 3-Phospho-D-glycerate (R01518, EC 5.4.2.11, 5.4.2.12). Catalysed by 2,3-bisphosphoglycerate-dependent phosphoglycerate mutase: HGI30_03885, gpmA (HGI30_04320), HGI30_04605; 2,3-bisphosphoglycerate-independent phosphoglycerate mutase: HGI30_01485.
(9) 2-Phospho-D-glycerate <=> Phosphoenolpyruvate. 2-Phospho-D-glycerate <=> Phosphoenolpyruvate + H2O (R00658, EC 4.2.1.11). Catalysed by enolase 1/2/3: eno (HGI30_01490).
(10) Phosphoenolpyruvate => Pyruvate. ATP + Pyruvate <=> ADP + Phosphoenolpyruvate (R00200, EC 2.7.1.40). Catalysed by pyruvate kinase: pyk (HGI30_08330), pyk (HGI30_16440).

Reaction sequence 3
(1) Acetyl-CoA + Oxaloacetate <=> Citrate. Citrate + CoA <=> Acetyl-CoA + H2O + Oxaloacetate (R00351, EC 2.3.3.1, 2.3.3.5). Catalysed by citrate synthase: citZ (HGI30_16405).
(2) Citrate => Isocitrate. Citrate <=> cis-Aconitate + H2O (R01325, EC 4.2.1.3). Catalysed by aconitate hydratase: acnA (HGI30_05060). Then: Isocitrate <=> cis-Aconitate + H2O (R01900, EC 4.2.1.3). Catalysed by aconitate hydratase: acnA. Alternatively: Citrate <=> Isocitrate (R01324, EC 4.2.1.3). Catalysed by aconitate hydratase: acnA.
(3) Isocitrate => 2-Oxoglutarate. Isocitrate + NADP+ <=> Oxalosuccinate + NADPH + H+ (R01899, EC 1.1.1.42). Catalysed by isocitrate dehydrogenase: icd (HGI30_16400). Then: Oxalosuccinate <=> 2-Oxoglutarate + CO2 (R00268, EC 1.1.1.42). Catalysed by isocitrate dehydrogenase: icd. Alternatively: Isocitrate + NADP+ <=> 2-Oxoglutarate + CO2 + NADPH + H+ (R00267, EC 1.1.1.42). Catalysed by isocitrate dehydrogenase: icd.
(4) 2-Oxoglutarate + Enzyme N6-(lipoyl)lysine => [Dihydrolipoyllysine-residue succinyltransferase] S-succinyldihydrolipoyllysine. 2-Oxoglutarate + Thiamin diphosphate <=> 3-Carboxy-1-hydroxypropyl-ThPP + CO2 (R00621, EC 1.2.4.2). Catalysed by 2-oxoglutarate dehydrogenase E1 component: HGI30_10625. Then: 3-Carboxy-1-hydroxypropyl-ThPP + Enzyme N6-(lipoyl)lysine <=> [Dihydrolipoyllysine-residue succinyltransferase] S-succinyldihydrolipoyllysine + Thiamin diphosphate (R03316, EC 1.2.4.2). Catalysed by 2-oxoglutarate dehydrogenase E1 component: HGI30_10625. Alternatively: 2-Oxoglutarate + Enzyme N6-(lipoyl)lysine <=> [Dihydrolipoyllysine-residue succinyltransferase] S-succinyldihydrolipoyllysine + CO2 (R01700, EC 1.2.4.2). Catalysed by 2-oxoglutarate dehydrogenase E1 component: HGI30_10625.
(5) [Dihydrolipoyllysine-residue succinyltransferase] S-succinyldihydrolipoyllysine => Succinyl-CoA + Enzyme N6-(dihydrolipoyl)lysine. Succinyl-CoA + Enzyme N6-(dihydrolipoyl)lysine <=> CoA + [Dihydrolipoyllysine-residue succinyltransferase] S-succinyldihydrolipoyllysine (R02570, EC 2.3.1.61). Catalysed by 2-oxoglutarate dehydrogenase E2 component (dihydrolipoamide succinyltransferase): odhB (HGI30_10630).
(6) Enzyme N6-(dihydrolipoyl)lysine => Enzyme N6-(lipoyl)lysine. Enzyme N6-(dihydrolipoyl)lysine + NAD+ <=> Enzyme N6-(lipoyl)lysine + NADH + H+ (R07618, EC 1.8.1.4). Catalysed by dihydrolipoyl dehydrogenase: lpdA (HGI30_09720), lpdA (HGI30_11100).
* Alternative to steps 4-5: 2-Oxoglutarate <=> Succinyl-CoA. 2 Reduced ferredoxin + Succinyl-CoA + CO2 + 2 H+ <=> 2 Oxidized ferredoxin + 2-Oxoglutarate + CoA (R01197, EC 1.2.7.11, 1.2.7.3). Catalysed by 2-oxoglutarate/2-oxoacid ferredoxin oxidoreductase subunit alpha: HGI30_12025; 2-oxoglutarate/2-oxoacid ferredoxin oxidoreductase subunit beta: HGI30_12020.
(7) Succinyl-CoA <=> Succinate. ATP + Succinate + CoA <=> ADP + Orthophosphate + Succinyl-CoA (R00405, EC 6.2.1.5). Catalysed by succinyl-CoA synthetase alpha subunit: sucD (HGI30_12480); succinyl-CoA synthetase beta subunit: sucC (HGI30_12485).
(8) Succinate <=> Fumarate. Quinone + Succinate <=> Hydroquinone + Fumarate (R02164, EC 1.3.5.1). Catalysed by succinate dehydrogenase flavoprotein subunit: sdhA (HGI30_17740); succinate dehydrogenase iron-sulfur subunit: sdhB (HGI30_17735); succinate dehydrogenase cytochrome b subunit: HGI30_17745.
(9) Fumarate <=> (S)-Malate. (S)-Malate <=> Fumarate + H2O (R01082, EC 4.2.1.2). Catalysed by fumarate hydratase, class II: fumC (HGI30_20535).
(10) (S)-Malate => Oxaloacetate. (S)-Malate + NAD+ <=> Oxaloacetate + NADH + H+ (R00342, EC 1.1.1.37). Catalysed by malate dehydrogenase: mdh (HGI30_16395). Alternatively: (S)-Malate + Quinone <=> Oxaloacetate + Hydroquinone (R00361, EC 1.1.5.4). Catalysed by malate dehydrogenase (quinone): HGI30_13450.

Reaction sequence 4
(1) Acetyl-CoA + Oxaloacetate <=> Citrate. Reaction R00351 (citZ), as in step 1 of reaction sequence 3.
(2) Citrate => cis-Aconitate. Reaction R01325 (acnA), as in step 2 of reaction sequence 3.
(3) cis-Aconitate => Isocitrate. Reaction R01900 (acnA), as in step 2 of reaction sequence 3.
(4) Isocitrate => Glyoxylate. Isocitrate <=> Succinate + Glyoxylate (R00479, EC 4.1.3.1). Catalysed by isocitrate/methylisocitrate lyase: aceA (HGI30_11230).
(5) Acetyl-CoA + Glyoxylate <=> (S)-Malate. (S)-Malate + CoA <=> Acetyl-CoA + H2O + Glyoxylate (R00472, EC 2.3.3.9). Catalysed by malate synthase: aceB (HGI30_11235).
(6) (S)-Malate <=> Oxaloacetate. Reaction R00342 (mdh), as in step 10 of reaction sequence 3.

Reaction sequence 5
(1) Glycine + Lipoylprotein <=> [Protein]-S8-aminomethyldihydrolipoyllysine + CO2 (R03425, EC 1.4.4.2). Catalysed by glycine cleavage system P protein (glycine dehydrogenase) subunit 1: HGI30_19160; glycine cleavage system P protein (glycine dehydrogenase) subunit 2: HGI30_19165.
(2) [Protein]-S8-aminomethyldihydrolipoyllysine + Tetrahydrofolate <=> Dihydrolipoylprotein + 5,10-Methylenetetrahydrofolate + Ammonia (R04125, EC 2.1.2.10). Catalysed by glycine cleavage system T protein (aminomethyltransferase): gcvT (HGI30_19155).
(3) Dihydrolipoylprotein => Lipoylprotein. Dihydrolipoylprotein + NAD+ <=> Lipoylprotein + NADH + H+ (R03815, EC 1.8.1.4). Catalysed by dihydrolipoyl dehydrogenase: lpdA.
(4) From the substrate of step 2: Glycine + Tetrahydrofolate => Ammonia + 5,10-Methylenetetrahydrofolate. Glycine + Tetrahydrofolate + NAD+ <=> 5,10-Methylenetetrahydrofolate + Ammonia + CO2 + NADH + H+ (R01221, EC 1.4.1.27). Catalysed by glycine cleavage system P protein (glycine dehydrogenase) subunit 1: HGI30_19160; glycine cleavage system P protein (glycine dehydrogenase) subunit 2: HGI30_19165; dihydrolipoyl dehydrogenase: lpdA; glycine cleavage system T protein (aminomethyltransferase): gcvT; glycine cleavage system H protein: gcvH (HGI30_19150).

Reaction sequence 6
(1) 3-Phospho-D-glycerate => 3-Phosphonooxypyruvate. 3-Phospho-D-glycerate + NAD+ <=> 3-Phosphonooxypyruvate + NADH + H+ (R01513, EC 1.1.1.95). Catalysed by D-3-phosphoglycerate dehydrogenase / 2-oxoglutarate reductase: HGI30_09925.
(2) 3-Phosphonooxypyruvate => O-Phospho-L-serine. O-Phospho-L-serine + 2-Oxoglutarate <=> 3-Phosphonooxypyruvate + L-Glutamate (R04173, EC 2.6.1.52). Catalysed by phosphoserine aminotransferase: serC (HGI30_17525).
(3) O-Phospho-L-serine => L-Serine. O-Phospho-L-serine + H2O <=> L-Serine + Orthophosphate (R00582, EC 3.1.3.3). Catalysed by phosphoserine phosphatase: HGI30_10950.

Reaction sequence 7
(1) L-Serine => O-Acetyl-L-serine. L-Serine + Acetyl-CoA <=> O-Acetyl-L-serine + CoA (R00586, EC 2.3.1.30). Catalysed by serine O-acetyltransferase: cysE (HGI30_02940).
(2) O-Acetyl-L-serine + Hydrogen sulfide => L-Cysteine. O-Acetyl-L-serine + Hydrogen sulfide <=> L-Cysteine + Acetate (R00897, EC 2.5.1.47). Catalysed by cysteine synthase: cysK (HGI30_00490), cysK (HGI30_06130).

Reaction sequence 8
(1) Acetyl-CoA <=> Acetyl phosphate. Acetyl-CoA + Orthophosphate <=> CoA + Acetyl phosphate (R00230, EC 2.3.1.8). Catalysed by putative phosphotransacetylase: HGI30_12015.
(2) Acetyl phosphate <=> Acetate. ATP + Acetate <=> ADP + Acetyl phosphate (R00315, EC 2.7.2.1). Catalysed by acetate kinase: HGI30_10350.

Reaction sequence 9 (genes listed for only part of it)
(1) CO2 + D-Ribulose 1,5-bisphosphate => 3-Phospho-D-glycerate. Reaction R00024. No gene is listed for this step.
(2) 3-Phospho-D-glycerate <=> 3-Phospho-D-glyceroyl phosphate. Reaction R01512 (HGI30_01475), as in step 7 of reaction sequence 2.
(3) 3-Phospho-D-glyceroyl phosphate <=> D-Glyceraldehyde 3-phosphate. Reaction R01061 (gap, HGI30_20725), as in step 6 of reaction sequence 2.
(4) D-Glyceraldehyde 3-phosphate <=> Glycerone phosphate. Reaction R01015 (HGI30_01480), as in step 5 of reaction sequence 2.
(5) D-Glyceraldehyde 3-phosphate + Glycerone phosphate <=> D-Fructose 1,6-bisphosphate. Reaction R01068 (HGI30_11285, HGI30_22780), as in step 4 of reaction sequence 2.
(6) D-Fructose 1,6-bisphosphate => D-Fructose 6-phosphate. D-Fructose 1,6-bisphosphate + H2O <=> D-Fructose 6-phosphate + Orthophosphate (R00762, EC 3.1.3.11). Catalysed by fructose-1,6-bisphosphatase II: glpX (HGI30_20730).
(7) D-Fructose 6-phosphate + D-Glyceraldehyde 3-phosphate <=> D-Erythrose 4-phosphate + D-Xylulose 5-phosphate. Reaction R01067 (tkt), as in step 8 of reaction sequence 1.
(8) D-Erythrose 4-phosphate + Glycerone phosphate => Sedoheptulose 1,7-bisphosphate. Sedoheptulose 1,7-bisphosphate <=> Glycerone phosphate + D-Erythrose 4-phosphate (R01829, EC 4.1.2.13). Catalysed by fructose-bisphosphate aldolase, class I: HGI30_11285; fructose-bisphosphate aldolase, class II: HGI30_22780.
(9) From the product of step 7: D-Erythrose 4-phosphate + D-Fructose 6-phosphate <=> Sedoheptulose 7-phosphate + D-Glyceraldehyde 3-phosphate. Reaction R08575 (fsa), as in step 7 of reaction sequence 1.
(10) From the product of step 8: Sedoheptulose 1,7-bisphosphate => Sedoheptulose 7-phosphate. Reaction R01845. No gene is listed for this step.
(11) Sedoheptulose 7-phosphate + D-Glyceraldehyde 3-phosphate <=> D-Ribose 5-phosphate + D-Xylulose 5-phosphate. Reaction R01641 (tkt), as in step 6 of reaction sequence 1.
(12) D-Ribose 5-phosphate <=> D-Ribulose 5-phosphate. Reaction R01056 (rpiA), as in step 5 of reaction sequence 1.
(13) From the product of step 11: D-Xylulose 5-phosphate <=> D-Ribulose 5-phosphate. Reaction R01529 (HGI30_12905), as in step 4 of reaction sequence 1.
(14) D-Ribulose 5-phosphate => D-Ribulose 1,5-bisphosphate. Reaction R01523. No gene is listed for this step.

Reaction sequence 10 (genes listed for only part of it)
(1) Acetyl-CoA <=> Pyruvate. 2 Reduced ferredoxin + Acetyl-CoA + CO2 + 2 H+ <=> 2 Oxidized ferredoxin + Pyruvate + CoA (R01196, EC 1.2.7.11). Catalysed by 2-oxoglutarate/2-oxoacid ferredoxin oxidoreductase subunit alpha: HGI30_12025; 2-oxoglutarate/2-oxoacid ferredoxin oxidoreductase subunit beta: HGI30_12020.
(2) Pyruvate => Phosphoenolpyruvate. ATP + Pyruvate + Orthophosphate <=> AMP + Phosphoenolpyruvate + Diphosphate (R00206, EC 2.7.9.1). Catalysed by pyruvate, orthophosphate dikinase: HGI30_20715.
(3) Phosphoenolpyruvate => Oxaloacetate. Orthophosphate + Oxaloacetate <=> H2O + Phosphoenolpyruvate + CO2 (R00345, EC 4.1.1.31). Catalysed by phosphoenolpyruvate carboxylase: ppc (HGI30_03350).
(4) Oxaloacetate <=> (S)-Malate. Reaction R00342 (mdh), as in step 10 of reaction sequence 3.
(5) (S)-Malate <=> Fumarate. Reaction R01082 (fumC), as in step 9 of reaction sequence 3.
(6) Fumarate <=> Succinate. Reaction R02164 (sdhA, sdhB, HGI30_17745), as in step 8 of reaction sequence 3.
(7) Succinate <=> Succinyl-CoA. Reaction R00405 (sucD, sucC), as in step 7 of reaction sequence 3.
(8) Succinyl-CoA <=> 2-Oxoglutarate. Reaction R01197 (HGI30_12025, HGI30_12020), as in the alternative to steps 4-5 of reaction sequence 3.
(9) 2-Oxoglutarate <=> Isocitrate. Reaction R00267 (icd), as in step 3 of reaction sequence 3.
(10) Isocitrate => cis-Aconitate. Reaction R01900 (acnA), as in step 2 of reaction sequence 3.
(11) cis-Aconitate => Citrate. Reaction R01325 (acnA), as in step 2 of reaction sequence 3.
(12) Citrate => (3S)-Citryl-CoA. Reaction R01322. No gene is listed for this step.
(13) (3S)-Citryl-CoA => Oxaloacetate + Acetyl-CoA. Reaction R00354. No gene is listed for this step.

Reaction sequence 11 (genes listed for only part of it)
(1) D-Gluconic acid => 2-Dehydro-3-deoxy-D-gluconate. Reaction R01538. No gene is listed for this step.
(2) 2-Dehydro-3-deoxy-D-gluconate => 2-Dehydro-3-deoxy-6-phospho-D-gluconate. ATP + 2-Dehydro-3-deoxy-D-gluconate <=> ADP + 2-Dehydro-3-deoxy-6-phospho-D-gluconate (R01541, EC 2.7.1.45). Catalysed by 2-dehydro-3-deoxygluconokinase: HGI30_16365.
(3) 2-Dehydro-3-deoxy-6-phospho-D-gluconate <=> D-Glyceraldehyde 3-phosphate + Pyruvate (R05605, EC 4.1.2.14). Catalysed by 2-dehydro-3-deoxyphosphogluconate aldolase / (4S)-4-hydroxy-2-oxoglutarate aldolase: HGI30_05315, HGI30_20540.
(4) D-Glyceraldehyde 3-phosphate <=> 3-Phospho-D-glyceroyl phosphate. Reaction R01061 (gap, HGI30_20725), as in step 6 of reaction sequence 2.
(5) 3-Phospho-D-glyceroyl phosphate <=> 3-Phospho-D-glycerate. Reaction R01512 (HGI30_01475), as in step 7 of reaction sequence 2.

Further reactions
* Acetyl-CoA => Malonyl-CoA. ATP + Acetyl-CoA + HCO3- <=> ADP + Orthophosphate + Malonyl-CoA (R00742, EC 6.4.1.2). Catalysed by acetyl-CoA carboxylase, biotin carboxylase subunit: accC (HGI30_09635); acetyl-CoA carboxylase carboxyl transferase subunit alpha: HGI30_16445; acetyl-CoA carboxylase carboxyl transferase subunit beta: HGI30_16450; acetyl-CoA carboxylase biotin carboxyl carrier protein: accB (HGI30_09630).
* (S)-3-Hydroxybutanoyl-CoA <=> Acetoacetyl-CoA. (S)-3-Hydroxybutanoyl-CoA + NAD+ <=> Acetoacetyl-CoA + NADH + H+ (R01975, EC 1.1.1.35). Catalysed by 3-hydroxyacyl-CoA dehydrogenase: HGI30_11550.
* Acetoacetyl-CoA <=> Acetyl-CoA. 2 Acetyl-CoA <=> CoA + Acetoacetyl-CoA (R00238, EC 2.3.1.9). Catalysed by acetyl-CoA C-acetyltransferase: HGI30_00805.
* Hydrogen peroxide => Oxygen. 2 Hydrogen peroxide <=> Oxygen + 2 H2O (R00009, EC 1.11.1.6). Catalysed by catalase: HGI30_05045, HGI30_05150, HGI30_22255, HGI30_22340.
* Glycine => L-Serine. 5,10-Methylenetetrahydrofolate + Glycine + H2O <=> Tetrahydrofolate + L-Serine (R00945, EC 2.1.2.1). Catalysed by glycine hydroxymethyltransferase: HGI30_21420.
* (S)-Malate <=> Pyruvate. (S)-Malate + NAD+ <=> Pyruvate + CO2 + NADH + H+ (R00214, EC 1.1.1.38). Catalysed by malate dehydrogenase (oxaloacetate-decarboxylating): HGI30_05765, HGI30_22615.
* Acetate => Acetyl-CoA. ATP + Acetate + CoA <=> AMP + Diphosphate + Acetyl-CoA (R00235, EC 6.2.1.1). Catalysed by acetyl-CoA synthetase: acsA (HGI30_13110).
* 10-Formyltetrahydrofolate => 5,10-Methenyltetrahydrofolate. 5,10-Methenyltetrahydrofolate + H2O <=> 10-Formyltetrahydrofolate + H+ (R01655, EC 3.5.4.9). Catalysed by methylenetetrahydrofolate dehydrogenase (NADP+) / methenyltetrahydrofolate cyclohydrolase: folD (HGI30_09660).
* 5,10-Methenyltetrahydrofolate => 5,10-Methylenetetrahydrofolate. 5,10-Methylenetetrahydrofolate + NADP+ <=> 5,10-Methenyltetrahydrofolate + NADPH (R01220, EC 1.5.1.5). Catalysed by methylenetetrahydrofolate dehydrogenase (NADP+) / methenyltetrahydrofolate cyclohydrolase: folD.
* D-Ribose 5-phosphate <=> 5-Phospho-alpha-D-ribose 1-diphosphate. ATP + D-Ribose 5-phosphate <=> AMP + 5-Phospho-alpha-D-ribose 1-diphosphate (R01049, EC 2.7.6.1). Catalysed by ribose-phosphate pyrophosphokinase: HGI30_01410, HGI30_03535.
* (Z)-But-2-ene-1,2,3-tricarboxylate <=> (2S,3R)-3-Hydroxybutane-1,2,3-tricarboxylate. (2S,3R)-3-Hydroxybutane-1,2,3-tricarboxylate <=> (Z)-But-2-ene-1,2,3-tricarboxylate + H2O (R04425, EC 4.2.1.99). Catalysed by aconitate hydratase A / 2-methylisocitrate dehydratase: acnA.
* Pyruvate => Acetyl-CoA. Pyruvate + CoA + NAD+ <=> Acetyl-CoA + CO2 + NADH + H+ (R00209, EC 1.2.1.104). Catalysed by pyruvate dehydrogenase E1 component subunit alpha: pdhA (HGI30_11085); pyruvate dehydrogenase E1 component subunit beta: HGI30_11090; dihydrolipoyl dehydrogenase: lpdA; pyruvate dehydrogenase E2 component (dihydrolipoyllysine-residue acetyltransferase): HGI30_11095.
* Crotonoyl-CoA => Butanoyl-CoA. Butanoyl-CoA + NAD+ <=> Crotonoyl-CoA + NADH + H+ (R01171, EC 1.3.1.44). Catalysed by enoyl-[acyl-carrier protein] reductase / trans-2-enoyl-CoA reductase (NAD+): HGI30_08200.
* (S)-3-Hydroxybutanoyl-CoA <=> Acetoacetyl-CoA. (S)-3-Hydroxybutanoyl-CoA + NADP+ <=> Acetoacetyl-CoA + NADPH + H+ (R01976, EC 1.1.1.157). Catalysed by 3-hydroxybutyryl-CoA dehydrogenase: HGI30_10345.
* 2-Oxoglutarate => Succinyl-CoA. 2-Oxoglutarate + CoA + NAD+ <=> Succinyl-CoA + CO2 + NADH + H+ (R08549, EC 1.2.1.105). Catalysed by 2-oxoglutarate dehydrogenase E1 component: HGI30_10625; dihydrolipoyl dehydrogenase: lpdA; 2-oxoglutarate dehydrogenase E2 component (dihydrolipoamide succinyltransferase): odhB.
* alpha-D-Glucose 6-phosphate <=> beta-D-Fructose 6-phosphate (R02740, EC 5.3.1.9). Catalysed by glucose-6-phosphate isomerase: HGI30_06770.
* L-Serine => Ammonia + Pyruvate. L-Serine <=> Pyruvate + Ammonia (R00220, EC 4.3.1.17, 4.3.1.19). Catalysed by L-serine dehydratase: sdaAB (HGI30_02205), sdaAA (HGI30_02210), HGI30_06485; threonine dehydratase: ilvA (HGI30_20695).
* D-Gluconic acid => 6-Phospho-D-gluconate. ATP + D-Gluconic acid <=> ADP + 6-Phospho-D-gluconate (R01737, EC 2.7.1.12). Catalysed by gluconokinase: HGI30_13185.

The pathway described above: Carbon metabolism - Paenibacillus albicereus
KEGG pathway palr01200
Class: Pathway map

Modules complete in this genome
* Serine biosynthesis, glycerate-3P => serine (M00020)
* Cysteine biosynthesis, serine => cysteine (M00021)
* Citrate cycle, first carbon oxidation, oxaloacetate => 2-oxoglutarate (M00010)
* Citrate cycle, second carbon oxidation, 2-oxoglutarate => oxaloacetate (M00011)
* Glyoxylate cycle (M00012)
* Glycolysis, core module involving three-carbon compounds (M00002)
* Pentose phosphate pathway (Pentose phosphate cycle) (M00004)
* PRPP biosynthesis, ribose-5P => PRPP (M00005)
* Pentose phosphate pathway, oxidative phase, glucose-6P => ribulose-5P (M00006)
* Glycolysis (Embden-Meyerhof pathway), glucose => pyruvate (M00001)
* Pentose phosphate pathway, non-oxidative phase, fructose-6P => ribose-5P (M00007)
* Citrate cycle (TCA cycle, Krebs cycle) (M00009)
* Glycine cleavage system (M00621)
* Phosphate acetyltransferase-acetate kinase pathway, acetyl-CoA => acetate (M00579)
* CAM (Crassulacean acid metabolism), dark (M00168)
* Pyruvate oxidation, pyruvate => acetyl-CoA (M00307)
